Carnitine shuttle (endoplasmic reticular) in Homo sapiens
Subsystem of blankName (saracardoso/Metabolic_Models), a genome-scale metabolic model of Homo sapiens. It holds 131 reactions and 7 genes.

1. MAR02780, EC 2.3.1.7
   CoA + O-acetylcarnitine <=> acetyl-CoA + L-carnitine  (endoplasmic reticulum)
   Genes: CRAT
   Evidence: PMID 14598172, 2351134, 6361812, 8132483
   KEGG R02396; MetaNetX MNXR96926

2. MAR02778
   L-carnitine [cytosol] + O-acetylcarnitine [endoplasmic reticulum] <=> L-carnitine [endoplasmic reticulum] + O-acetylcarnitine [cytosol]
   Genes: SLC22A5
   Evidence: PMID 14598172, 18406340, 6361812, 8132483, 1735445, 1988962, 2351134, 2355017, 7892212
   MetaNetX MNXR96898

3. MAR02783
   L-carnitine [cytosol] + malonyl-carnitin [endoplasmic reticulum] <=> L-carnitine [endoplasmic reticulum] + malonyl-carnitin [cytosol]
   Genes: SLC25A20 or SLC25A29
   Evidence: PMID 14598172, 18406340, 6361812, 8132483, 1735445, 1988962, 2351134, 2355017, 7892212
   MetaNetX MNXR105420

4. MAR02785, EC 2.3.1.7
   CoA + malonyl-carnitin <=> L-carnitine + malonyl-CoA  (endoplasmic reticulum)
   Genes: CRAT
   Evidence: PMID 1735445, 1988962, 2355017, 6361812, 7892212
   KEGG R01923; MetaNetX MNXR105343, MNXR107232

5. MAR02787
   dodecanoylcarnitine [endoplasmic reticulum] + L-carnitine [cytosol] <=> dodecanoylcarnitine [cytosol] + L-carnitine [endoplasmic reticulum]
   Genes: SLC22A5

6. MAR02788, EC 2.3.1.7
   CoA + dodecanoylcarnitine <=> lauroyl-CoA + L-carnitine  (endoplasmic reticulum)
   Genes: CRAT

7. MAR02789
   L-carnitine [cytosol] + tridecanoylcarnitine [endoplasmic reticulum] <=> L-carnitine [endoplasmic reticulum] + tridecanoylcarnitine [cytosol]
   Genes: SLC22A5

8. MAR02790, EC 2.3.1.7
   CoA + tridecanoylcarnitine <=> L-carnitine + tridecanoyl-CoA  (endoplasmic reticulum)
   Genes: CRAT

9. MAR02791
   L-carnitine [cytosol] + tetradecanoylcarnitine [endoplasmic reticulum] <=> L-carnitine [endoplasmic reticulum] + tetradecanoylcarnitine [cytosol]
   Genes: SLC22A5

10. MAR02792, EC 2.3.1.7
   CoA + tetradecanoylcarnitine <=> L-carnitine + myristoyl-CoA  (endoplasmic reticulum)
   Genes: CRAT

11. MAR02793
   L-carnitine [cytosol] + tetradecenoylcarnitine(5) [endoplasmic reticulum] <=> L-carnitine [endoplasmic reticulum] + tetradecenoylcarnitine(5) [cytosol]
   Genes: SLC22A5

12. MAR02794, EC 2.3.1.7
   (9E)-tetradecenoyl-CoA + L-carnitine <=> CoA + tetradecenoylcarnitine(5)  (endoplasmic reticulum)
   Genes: CRAT

13. MAR02795
   L-carnitine [cytosol] + tetradecenoylcarnitine(7) [endoplasmic reticulum] <=> L-carnitine [endoplasmic reticulum] + tetradecenoylcarnitine(7) [cytosol]
   Genes: SLC22A5

14. MAR02796, EC 2.3.1.7
   (7Z)-tetradecenoyl-CoA + L-carnitine <=> CoA + tetradecenoylcarnitine(7)  (endoplasmic reticulum)
   Genes: CRAT

15. MAR02797
   L-carnitine [cytosol] + tetradecenoylcarnitine(9) [endoplasmic reticulum] <=> L-carnitine [endoplasmic reticulum] + tetradecenoylcarnitine(9) [cytosol]
   Genes: SLC22A5

16. MAR02798, EC 2.3.1.7
   5-tetradecenoyl-CoA + L-carnitine <=> CoA + tetradecenoylcarnitine(9)  (endoplasmic reticulum)
   Genes: CRAT

17. MAR02799
   L-carnitine [cytosol] + pentadecanoylcarnitine [endoplasmic reticulum] <=> L-carnitine [endoplasmic reticulum] + pentadecanoylcarnitine [cytosol]
   Genes: SLC22A5

18. MAR02800, EC 2.3.1.7
   CoA + pentadecanoylcarnitine <=> L-carnitine + pentadecanoyl-CoA  (endoplasmic reticulum)
   Genes: CRAT

19. MAR02801
   L-carnitine [cytosol] + L-palmitoylcarnitine [endoplasmic reticulum] <=> L-carnitine [endoplasmic reticulum] + L-palmitoylcarnitine [cytosol]
   Genes: SLC22A5
   Evidence: PMID 14598172, 18406340, 6361812, 8132483, 1735445, 1988962, 2351134, 2355017, 7892212, 9399886
   MetaNetX MNXR105417

20. MAR02803, EC 2.3.1.7
   CoA + L-palmitoylcarnitine <=> L-carnitine + palmitoyl-CoA  (endoplasmic reticulum)
   Genes: CRAT
   Evidence: PMID 1735445, 1988962, 2355017, 6361812, 7892212, 7711730
   KEGG R01923; MetaNetX MNXR107232, MNXR96384

21. MAR02805
   hexadecenoylcarnitine(9) [endoplasmic reticulum] + L-carnitine [cytosol] <=> hexadecenoylcarnitine(9) [cytosol] + L-carnitine [endoplasmic reticulum]
   Genes: SLC22A5

22. MAR02806, EC 2.3.1.7
   7-hexadecenoyl-CoA + L-carnitine <=> CoA + hexadecenoylcarnitine(9)  (endoplasmic reticulum)
   Genes: CRAT

23. MAR02807
   L-carnitine [cytosol] + palmitoleoyl-carnitine [endoplasmic reticulum] <=> L-carnitine [endoplasmic reticulum] + palmitoleoyl-carnitine [cytosol]
   Genes: SLC22A5
   Evidence: PMID 14598172, 18406340, 6361812, 8132483, 1735445, 1988962, 2351134, 2355017, 7892212
   MetaNetX MNXR105418

24. MAR02809, EC 2.3.1.7
   CoA + palmitoleoyl-carnitine <=> L-carnitine + palmitoleoyl-CoA  (endoplasmic reticulum)
   Genes: CRAT
   Evidence: PMID 1735445, 1988962, 2355017, 6361812, 7892212
   KEGG R01923; MetaNetX MNXR107232, MNXR96387

25. MAR02811
   heptadecanoylcarnitine [endoplasmic reticulum] + L-carnitine [cytosol] <=> heptadecanoylcarnitine [cytosol] + L-carnitine [endoplasmic reticulum]
   Genes: SLC22A5

26. MAR02812, EC 2.3.1.7
   CoA + heptadecanoylcarnitine <=> heptadecanoyl-CoA + L-carnitine  (endoplasmic reticulum)
   Genes: CRAT

27. MAR02813
   heptadecenoylcarnitine(7) [endoplasmic reticulum] + L-carnitine [cytosol] <=> heptadecenoylcarnitine(7) [cytosol] + L-carnitine [endoplasmic reticulum]
   Genes: SLC22A5

28. MAR02814, EC 2.3.1.7
   (10Z)-heptadecenoyl-CoA + L-carnitine <=> CoA + heptadecenoylcarnitine(7)  (endoplasmic reticulum)
   Genes: CRAT

29. MAR02815
   heptadecenoylcarnitine(8) [endoplasmic reticulum] + L-carnitine [cytosol] <=> heptadecenoylcarnitine(8) [cytosol] + L-carnitine [endoplasmic reticulum]
   Genes: SLC22A5

30. MAR02816, EC 2.3.1.7
   9-heptadecenoyl-CoA + L-carnitine <=> CoA + heptadecenoylcarnitine(8)  (endoplasmic reticulum)
   Genes: CRAT

31. MAR02817
   L-carnitine [cytosol] + stearoylcarnitine [endoplasmic reticulum] <=> L-carnitine [endoplasmic reticulum] + stearoylcarnitine [cytosol]
   Genes: SLC22A5

32. MAR02819, EC 2.3.1.7
   CoA + stearoylcarnitine <=> L-carnitine + stearoyl-CoA  (endoplasmic reticulum)
   Genes: CRAT

33. MAR02821
   L-carnitine [cytosol] + octadecenoylcarnitine(5) [endoplasmic reticulum] <=> L-carnitine [endoplasmic reticulum] + octadecenoylcarnitine(5) [cytosol]
   Genes: SLC22A5

34. MAR02822, EC 2.3.1.7
   (13Z)-octadecenoyl-CoA + L-carnitine <=> CoA + octadecenoylcarnitine(5)  (endoplasmic reticulum)
   Genes: CRAT

35. MAR02823
   L-carnitine [cytosol] + octadecenoylcarnitine(7) [endoplasmic reticulum] <=> L-carnitine [endoplasmic reticulum] + octadecenoylcarnitine(7) [cytosol]
   Genes: SLC22A5

36. MAR02824, EC 2.3.1.7
   CoA + octadecenoylcarnitine(7) <=> cis-vaccenoyl-CoA + L-carnitine  (endoplasmic reticulum)
   Genes: CRAT

37. MAR02825
   L-carnitine [endoplasmic reticulum] + L-oleoylcarnitine [cytosol] => L-carnitine [cytosol] + L-oleoylcarnitine [endoplasmic reticulum]
   Genes: SLC22A5
   Evidence: PMID 14598172, 18406340, 6361812, 8132483, 1735445, 1988962, 2351134, 2355017, 7892212

38. MAR02831
   L-carnitine [cytosol] + octadecenoylcarnitine(11) [endoplasmic reticulum] <=> L-carnitine [endoplasmic reticulum] + octadecenoylcarnitine(11) [cytosol]
   Genes: SLC22A5

39. MAR02827, EC 2.3.1.7
   CoA + L-oleoylcarnitine <=> L-carnitine + oleoyl-CoA  (endoplasmic reticulum)
   Genes: CRAT
   Evidence: PMID 1735445, 1988962, 2355017, 6361812, 7892212

40. MAR02829
   (9E)-octadecenoylcarnitine [cytosol] + L-carnitine [endoplasmic reticulum] => (9E)-octadecenoylcarnitine [endoplasmic reticulum] + L-carnitine [cytosol]
   Genes: SLC22A5

41. MAR02830, EC 2.3.1.7
   (9E)-octadecenoylcarnitine + CoA => (9E)-octadecenoyl-CoA + L-carnitine  (endoplasmic reticulum)
   Genes: CRAT

42. MAR02832, EC 2.3.1.7
   (7Z)-octadecenoyl-CoA + L-carnitine <=> CoA + octadecenoylcarnitine(11)  (endoplasmic reticulum)
   Genes: CRAT

43. MAR02833
   (6Z,9Z)-octadecadienoylcarnitine [cytosol] + L-carnitine [endoplasmic reticulum] => (6Z,9Z)-octadecadienoylcarnitine [endoplasmic reticulum] + L-carnitine [cytosol]
   Genes: SLC22A5

44. MAR02834, EC 2.3.1.7
   (6Z,9Z)-octadecadienoylcarnitine + CoA => (6Z,9Z)-octadecadienoyl-CoA + L-carnitine  (endoplasmic reticulum)
   Genes: CRAT

45. MAR02835
   L-carnitine [cytosol] + nonadecanoylcarnitine [endoplasmic reticulum] <=> L-carnitine [endoplasmic reticulum] + nonadecanoylcarnitine [cytosol]
   Genes: SLC22A5

46. MAR02836, EC 2.3.1.7
   CoA + nonadecanoylcarnitine <=> L-carnitine + nonadecanoyl-CoA  (endoplasmic reticulum)
   Genes: CRAT

47. MAR02837
   eicosanoylcarnitine [endoplasmic reticulum] + L-carnitine [cytosol] <=> eicosanoylcarnitine [cytosol] + L-carnitine [endoplasmic reticulum]
   Genes: SLC22A5

48. MAR02838, EC 2.3.1.7
   CoA + eicosanoylcarnitine <=> eicosanoyl-CoA + L-carnitine  (endoplasmic reticulum)
   Genes: CRAT

49. MAR02839
   eicosenoylcarnitine(9) [endoplasmic reticulum] + L-carnitine [cytosol] <=> eicosenoylcarnitine(9) [cytosol] + L-carnitine [endoplasmic reticulum]
   Genes: SLC22A5

50. MAR02840, EC 2.3.1.7
   (11Z)-eicosenoyl-CoA + L-carnitine <=> CoA + eicosenoylcarnitine(9)  (endoplasmic reticulum)
   Genes: CRAT

51. MAR02841
   eicosenoylcarnitine(11) [endoplasmic reticulum] + L-carnitine [cytosol] <=> eicosenoylcarnitine(11) [cytosol] + L-carnitine [endoplasmic reticulum]
   Genes: SLC22A5

52. MAR02842, EC 2.3.1.7
   9-eicosenoyl-CoA + L-carnitine <=> CoA + eicosenoylcarnitine(11)  (endoplasmic reticulum)
   Genes: CRAT

53. MAR02843
   eicosenoylcarnitine(7) [endoplasmic reticulum] + L-carnitine [cytosol] <=> eicosenoylcarnitine(7) [cytosol] + L-carnitine [endoplasmic reticulum]
   Genes: SLC22A5

54. MAR02844, EC 2.3.1.7
   (13Z)-eicosenoyl-CoA + L-carnitine <=> CoA + eicosenoylcarnitine(7)  (endoplasmic reticulum)
   Genes: CRAT

55. MAR02845
   (8Z,11Z)-eicosadienoylcarnitine [cytosol] + L-carnitine [endoplasmic reticulum] <=> (8Z,11Z)-eicosadienoylcarnitine [endoplasmic reticulum] + L-carnitine [cytosol]
   Genes: SLC22A5

56. MAR02846, EC 2.3.1.7
   (8Z,11Z)-eicosadienoyl-CoA + L-carnitine <=> (8Z,11Z)-eicosadienoylcarnitine + CoA  (endoplasmic reticulum)
   Genes: CRAT

57. MAR02847
   (5Z,8Z,11Z)-eicosatrienoylcarnitine [cytosol] + L-carnitine [endoplasmic reticulum] <=> (5Z,8Z,11Z)-eicosatrienoylcarnitine [endoplasmic reticulum] + L-carnitine [cytosol]
   Genes: SLC22A5

58. MAR02848, EC 2.3.1.7
   (5Z,8Z,11Z)-eicosatrienoyl-CoA + L-carnitine <=> (5Z,8Z,11Z)-eicosatrienoylcarnitine + CoA  (endoplasmic reticulum)
   Genes: CRAT

59. MAR02849
   heneicosanoylcarnitine [endoplasmic reticulum] + L-carnitine [cytosol] <=> heneicosanoylcarnitine [cytosol] + L-carnitine [endoplasmic reticulum]
   Genes: SLC22A5

60. MAR02850, EC 2.3.1.7
   CoA + heneicosanoylcarnitine <=> heneicosanoyl-CoA + L-carnitine  (endoplasmic reticulum)
   Genes: CRAT

61. MAR02851
   docosanoylcarnitine [endoplasmic reticulum] + L-carnitine [cytosol] <=> docosanoylcarnitine [cytosol] + L-carnitine [endoplasmic reticulum]
   Genes: SLC22A5

62. MAR02852, EC 2.3.1.7
   CoA + docosanoylcarnitine <=> docosanoyl-CoA + L-carnitine  (endoplasmic reticulum)
   Genes: CRAT

63. MAR02853
   docosenoylcarnitine [endoplasmic reticulum] + L-carnitine [cytosol] <=> docosenoylcarnitine [cytosol] + L-carnitine [endoplasmic reticulum]
   Genes: SLC22A5

64. MAR02854, EC 2.3.1.7
   (13Z)-docosenoyl-CoA + L-carnitine <=> CoA + docosenoylcarnitine  (endoplasmic reticulum)
   Genes: CRAT

65. MAR02855
   docosenoylcarnitine(11) [endoplasmic reticulum] + L-carnitine [cytosol] <=> docosenoylcarnitine(11) [cytosol] + L-carnitine [endoplasmic reticulum]
   Genes: SLC22A5

66. MAR02856, EC 2.3.1.7
   (11Z)-docosenoyl-CoA + L-carnitine <=> CoA + docosenoylcarnitine(11)  (endoplasmic reticulum)
   Genes: CRAT

67. MAR02857
   L-carnitine [cytosol] + octadecatrienoylcarnitine [endoplasmic reticulum] <=> L-carnitine [endoplasmic reticulum] + octadecatrienoylcarnitine [cytosol]
   Genes: SLC22A5

68. MAR02859, EC 2.3.1.7
   CoA + octadecatrienoylcarnitine <=> L-carnitine + linolenoyl-CoA  (endoplasmic reticulum)
   Genes: CRAT

69. MAR02861
   (6Z,9Z,12Z,15Z)-octadecatetraenoylcarnitine [cytosol] + L-carnitine [endoplasmic reticulum] <=> (6Z,9Z,12Z,15Z)-octadecatetraenoylcarnitine [endoplasmic reticulum] + L-carnitine [cytosol]
   Genes: SLC22A5

70. MAR02862, EC 2.3.1.7
   (6Z,9Z,12Z,15Z)-octadecatetraenoyl-CoA + L-carnitine <=> (6Z,9Z,12Z,15Z)-octadecatetraenoylcarnitine + CoA  (endoplasmic reticulum)
   Genes: CRAT

71. MAR02863
   (8Z,11Z,14Z,17Z)-eicosatetraenoylcarnitine [cytosol] + L-carnitine [endoplasmic reticulum] <=> (8Z,11Z,14Z,17Z)-eicosatetraenoylcarnitine [endoplasmic reticulum] + L-carnitine [cytosol]
   Genes: SLC22A5

72. MAR02864, EC 2.3.1.7
   (8Z,11Z,14Z,17Z)-eicosatetraenoyl-CoA + L-carnitine <=> (8Z,11Z,14Z,17Z)-eicosatetraenoylcarnitine + CoA  (endoplasmic reticulum)
   Genes: CRAT

73. MAR02865
   (5Z,8Z,11Z,14Z,17Z)-eicosapentaenoylcarnitine [cytosol] + L-carnitine [endoplasmic reticulum] <=> (5Z,8Z,11Z,14Z,17Z)-eicosapentaenoylcarnitine [endoplasmic reticulum] + L-carnitine [cytosol]
   Genes: SLC22A5

74. MAR02866, EC 2.3.1.7
   (5Z,8Z,11Z,14Z,17Z)-eicosapentaenoyl-CoA + L-carnitine <=> (5Z,8Z,11Z,14Z,17Z)-eicosapentaenoylcarnitine + CoA  (endoplasmic reticulum)
   Genes: CRAT

75. MAR02867
   (7Z,10Z,13Z,16Z,19Z)-docosapentaenoylcarnitine [cytosol] + L-carnitine [endoplasmic reticulum] <=> (7Z,10Z,13Z,16Z,19Z)-docosapentaenoylcarnitine [endoplasmic reticulum] + L-carnitine [cytosol]
   Genes: SLC22A5

76. MAR02868, EC 2.3.1.7
   (7Z,10Z,13Z,16Z,19Z)-docosapentaenoyl-CoA + L-carnitine <=> (7Z,10Z,13Z,16Z,19Z)-docosapentaenoylcarnitine + CoA  (endoplasmic reticulum)
   Genes: CRAT

77. MAR02869
   docosahexaenoylcarnitine [endoplasmic reticulum] + L-carnitine [cytosol] <=> docosahexaenoylcarnitine [cytosol] + L-carnitine [endoplasmic reticulum]
   Genes: SLC22A5

78. MAR02870, EC 2.3.1.7
   (4Z,7Z,10Z,13Z,16Z,19Z)-docosahexaenoyl-CoA + L-carnitine <=> CoA + docosahexaenoylcarnitine  (endoplasmic reticulum)
   Genes: CRAT

79. MAR02871
   (11Z,14Z,17Z)-eicosatrienoylcarnitine [cytosol] + L-carnitine [endoplasmic reticulum] <=> (11Z,14Z,17Z)-eicosatrienoylcarnitine [endoplasmic reticulum] + L-carnitine [cytosol]
   Genes: SLC22A5

80. MAR02872, EC 2.3.1.7
   (11Z,14Z,17Z)-eicosatrienoyl-CoA + L-carnitine <=> (11Z,14Z,17Z)-eicosatrienoylcarnitine + CoA  (endoplasmic reticulum)
   Genes: CRAT

81. MAR02873
   13,16,19-docosatrienoylcarnitine [cytosol] + L-carnitine [endoplasmic reticulum] <=> 13,16,19-docosatrienoylcarnitine [endoplasmic reticulum] + L-carnitine [cytosol]
   Genes: SLC22A5

82. MAR02874, EC 2.3.1.7
   13,16,19-docosatrienoyl-CoA + L-carnitine <=> 13,16,19-docosatrienoylcarnitine + CoA  (endoplasmic reticulum)
   Genes: CRAT

83. MAR02875
   10,13,16,19-docosatetraenoylcarnitine [cytosol] + L-carnitine [endoplasmic reticulum] <=> 10,13,16,19-docosatetraenoylcarnitine [endoplasmic reticulum] + L-carnitine [cytosol]
   Genes: SLC22A5

84. MAR02876, EC 2.3.1.7
   10,13,16,19-docosatetraenoyl-CoA + L-carnitine <=> 10,13,16,19-docosatetraenoylcarnitine + CoA  (endoplasmic reticulum)
   Genes: CRAT

85. MAR02878
   12,15,18,21-tetracosatetraenoylcarnitine [cytosol] + L-carnitine [endoplasmic reticulum] <=> 12,15,18,21-tetracosatetraenoylcarnitine [endoplasmic reticulum] + L-carnitine [cytosol]
   Genes: SLC22A5

86. MAR02879, EC 2.3.1.7
   12,15,18,21-tetracosatetraenoyl-CoA + L-carnitine <=> 12,15,18,21-tetracosatetraenoylcarnitine + CoA  (endoplasmic reticulum)
   Genes: CRAT

87. MAR02880
   L-carnitine [cytosol] + linoleic-carnitine [endoplasmic reticulum] <=> L-carnitine [endoplasmic reticulum] + linoleic-carnitine [cytosol]
   Genes: SLC22A5
   MetaNetX MNXR105419

88. MAR02882, EC 2.3.1.7
   CoA + linoleic-carnitine <=> L-carnitine + linoleoyl-CoA  (endoplasmic reticulum)
   Genes: CRAT
   KEGG R01923; MetaNetX MNXR101105, MNXR107232

89. MAR02884
   gamma-linolenoylcarnitine [endoplasmic reticulum] + L-carnitine [cytosol] <=> gamma-linolenoylcarnitine [cytosol] + L-carnitine [endoplasmic reticulum]
   Genes: SLC22A5

90. MAR02886, EC 2.3.1.7
   CoA + gamma-linolenoylcarnitine <=> gamma-linolenoyl-CoA + L-carnitine  (endoplasmic reticulum)
   Genes: CRAT

91. MAR02888
   eicosatrienoylcarnitine [endoplasmic reticulum] + L-carnitine [cytosol] <=> eicosatrienoylcarnitine [cytosol] + L-carnitine [endoplasmic reticulum]
   Genes: SLC22A5

92. MAR02890, EC 2.3.1.7
   CoA + eicosatrienoylcarnitine <=> dihomo-gamma-linolenoyl-CoA + L-carnitine  (endoplasmic reticulum)
   Genes: CRAT

93. MAR02892
   arachidonyl-carnitine [endoplasmic reticulum] + L-carnitine [cytosol] <=> arachidonyl-carnitine [cytosol] + L-carnitine [endoplasmic reticulum]
   Genes: SLC22A5
   MetaNetX MNXR105421

94. MAR02894, EC 2.3.1.7
   arachidonyl-carnitine + CoA <=> arachidonyl-CoA + L-carnitine  (endoplasmic reticulum)
   Genes: CRAT
   KEGG R01923; MetaNetX MNXR107232, MNXR96400

95. MAR02896
   L-carnitine [cytosol] + ocosatetraenoylcarnitine [endoplasmic reticulum] <=> L-carnitine [endoplasmic reticulum] + ocosatetraenoylcarnitine [cytosol]
   Genes: SLC22A5

96. MAR02897, EC 2.3.1.7
   (7Z,10Z,13Z,16Z)-docosatetraenoyl-CoA + L-carnitine <=> CoA + ocosatetraenoylcarnitine  (endoplasmic reticulum)
   Genes: CRAT

97. MAR02898
   (4Z,7Z,10Z,13Z,16Z)-docosapentaenoylcarnitine [cytosol] + L-carnitine [endoplasmic reticulum] <=> (4Z,7Z,10Z,13Z,16Z)-docosapentaenoylcarnitine [endoplasmic reticulum] + L-carnitine [cytosol]
   Genes: SLC22A5

98. MAR02899, EC 2.3.1.7
   (4Z,7Z,10Z,13Z,16Z)-docosapentaenoyl-CoA + L-carnitine <=> (4Z,7Z,10Z,13Z,16Z)-docosapentaenoylcarnitine + CoA  (endoplasmic reticulum)
   Genes: CRAT

99. MAR02900
   eicosadienoylcarnitine [endoplasmic reticulum] + L-carnitine [cytosol] <=> eicosadienoylcarnitine [cytosol] + L-carnitine [endoplasmic reticulum]
   Genes: SLC22A5

100. MAR02901, EC 2.3.1.7
   (11Z,14Z)-eicosadienoyl-CoA + L-carnitine <=> CoA + eicosadienoylcarnitine  (endoplasmic reticulum)
   Genes: CRAT

101. MAR02902
   (13Z,16Z)-docosadienoylcarnitine [cytosol] + L-carnitine [endoplasmic reticulum] <=> (13Z,16Z)-docosadienoylcarnitine [endoplasmic reticulum] + L-carnitine [cytosol]
   Genes: SLC22A5

102. MAR02903, EC 2.3.1.7
   (13Z,16Z)-docosadienoyl-CoA + L-carnitine <=> (13Z,16Z)-docosadienoylcarnitine + CoA + H+  (endoplasmic reticulum)
   Genes: CRAT

103. MAR02904
   10,13,16-docosatrienoylcarnitine [cytosol] + L-carnitine [endoplasmic reticulum] <=> 10,13,16-docosatrienoylcarnitine [endoplasmic reticulum] + L-carnitine [cytosol]
   Genes: SLC22A5

104. MAR02905, EC 2.3.1.7
   10,13,16-docosatrienoyl-CoA + L-carnitine <=> 10,13,16-docosatrienoylcarnitine + CoA  (endoplasmic reticulum)
   Genes: CRAT

105. MAR02906, EC 2.3.1.21
   CoA + tricosanoylcarnitine <=> L-carnitine + tricosanoyl-CoA  (cytosol)
   Genes: CPT1A or CPT1C or CPT1B

106. MAR02907
   L-carnitine [cytosol] + tricosanoylcarnitine [endoplasmic reticulum] <=> L-carnitine [endoplasmic reticulum] + tricosanoylcarnitine [cytosol]
   Genes: SLC22A5

107. MAR02908, EC 2.3.1.7
   CoA + tricosanoylcarnitine <=> L-carnitine + tricosanoyl-CoA  (endoplasmic reticulum)
   Genes: CRAT

108. MAR02910
   L-carnitine [cytosol] + tetracosanoylcarnitine [endoplasmic reticulum] <=> L-carnitine [endoplasmic reticulum] + tetracosanoylcarnitine [cytosol]
   Genes: SLC22A5

109. MAR02911, EC 2.3.1.7
   CoA + tetracosanoylcarnitine <=> L-carnitine + tetracosanoyl-CoA  (endoplasmic reticulum)
   Genes: CRAT

110. MAR02913
   (15Z)-tetracosenoylcarnitine [cytosol] + L-carnitine [endoplasmic reticulum] <=> (15Z)-tetracosenoylcarnitine [endoplasmic reticulum] + L-carnitine [cytosol]
   Genes: SLC22A5

111. MAR02914, EC 2.3.1.7
   (15Z)-tetracosenoyl-CoA + L-carnitine <=> (15Z)-tetracosenoylcarnitine + CoA  (endoplasmic reticulum)
   Genes: CRAT

112. MAR02909, EC 2.3.1.21
   CoA + tetracosanoylcarnitine <=> L-carnitine + tetracosanoyl-CoA  (cytosol)
   Genes: CPT1A or CPT1C or CPT1B

113. MAR02912, EC 2.3.1.21
   (15Z)-tetracosenoyl-CoA + L-carnitine <=> (15Z)-tetracosenoylcarnitine + CoA  (cytosol)
   Genes: CPT1A or CPT1C or CPT1B

114. MAR02915, EC 2.3.1.21
   CoA + hexacosanoylcarnitine <=> hexacosanoyl-CoA + L-carnitine  (cytosol)
   Genes: CPT1A or CPT1C or CPT1B

115. MAR02916
   hexacosanoylcarnitine [endoplasmic reticulum] + L-carnitine [cytosol] <=> hexacosanoylcarnitine [cytosol] + L-carnitine [endoplasmic reticulum]
   Genes: SLC22A5

116. MAR02917, EC 2.3.1.7
   CoA + hexacosanoylcarnitine <=> hexacosanoyl-CoA + L-carnitine  (endoplasmic reticulum)
   Genes: CRAT

117. MAR02919
   hexacosenoylcarnitine [endoplasmic reticulum] + L-carnitine [cytosol] <=> hexacosenoylcarnitine [cytosol] + L-carnitine [endoplasmic reticulum]
   Genes: SLC22A5

118. MAR02918, EC 2.3.1.21
   CoA + hexacosenoylcarnitine <=> hexacosenoyl-CoA + L-carnitine  (cytosol)
   Genes: CPT1A or CPT1C or CPT1B

119. MAR02921, EC 2.3.1.21
   (9Z,12Z,15Z,18Z,21Z)-tetracosapentaenoyl-CoA + L-carnitine <=> (9Z,12Z,15Z,18Z,21Z)-tetracosapentaenoylcarnitine + CoA  (cytosol)
   Genes: CPT1A or CPT1C or CPT1B

120. MAR02922
   (9Z,12Z,15Z,18Z,21Z)-tetracosapentaenoylcarnitine [cytosol] + L-carnitine [endoplasmic reticulum] <=> (9Z,12Z,15Z,18Z,21Z)-tetracosapentaenoylcarnitine [endoplasmic reticulum] + L-carnitine [cytosol]
   Genes: SLC22A5

121. MAR02923, EC 2.3.1.7
   (9Z,12Z,15Z,18Z,21Z)-tetracosapentaenoyl-CoA + L-carnitine <=> (9Z,12Z,15Z,18Z,21Z)-tetracosapentaenoylcarnitine + CoA  (endoplasmic reticulum)
   Genes: CRAT

122. MAR02924, EC 2.3.1.21
   (9Z,12Z,15Z,18Z)-tetracosatetraenoyl-CoA + L-carnitine <=> (9Z,12Z,15Z,18Z)-tetracosatetraenoylcarnitine + CoA  (cytosol)
   Genes: CPT1A or CPT1C or CPT1B

123. MAR02925
   (9Z,12Z,15Z,18Z)-tetracosatetraenoylcarnitine [cytosol] + L-carnitine [endoplasmic reticulum] <=> (9Z,12Z,15Z,18Z)-tetracosatetraenoylcarnitine [endoplasmic reticulum] + L-carnitine [cytosol]
   Genes: SLC22A5

124. MAR02926, EC 2.3.1.7
   (9Z,12Z,15Z,18Z)-tetracosatetraenoyl-CoA + L-carnitine <=> (9Z,12Z,15Z,18Z)-tetracosatetraenoylcarnitine + CoA  (endoplasmic reticulum)
   Genes: CRAT

125. MAR02927, EC 2.3.1.21
   (6Z,9Z,12Z,15Z,18Z)-tetracosapentaenoyl-CoA + L-carnitine <=> (6Z,9Z,12Z,15Z,18Z)-tetracosapentaenoylcarnitine + CoA  (cytosol)
   Genes: CPT1A or CPT1C or CPT1B

126. MAR02928
   (6Z,9Z,12Z,15Z,18Z)-tetracosapentaenoylcarnitine [cytosol] + L-carnitine [endoplasmic reticulum] <=> (6Z,9Z,12Z,15Z,18Z)-tetracosapentaenoylcarnitine [endoplasmic reticulum] + L-carnitine [cytosol]
   Genes: SLC22A5

127. MAR02929, EC 2.3.1.7
   (6Z,9Z,12Z,15Z,18Z)-tetracosapentaenoyl-CoA + L-carnitine <=> (6Z,9Z,12Z,15Z,18Z)-tetracosapentaenoylcarnitine + CoA  (endoplasmic reticulum)
   Genes: CRAT

128. MAR02930, EC 2.3.1.21
   (6Z,9Z,12Z,15Z,18Z,21Z)-tetracosahexaenoyl-CoA + L-carnitine <=> (6Z,9Z,12Z,15Z,18Z,21Z)-tetracosahexaenoylcarnitine + CoA  (cytosol)
   Genes: CPT1A or CPT1C or CPT1B

129. MAR02931
   (6Z,9Z,12Z,15Z,18Z,21Z)-tetracosahexaenoylcarnitine [cytosol] + L-carnitine [endoplasmic reticulum] <=> (6Z,9Z,12Z,15Z,18Z,21Z)-tetracosahexaenoylcarnitine [endoplasmic reticulum] + L-carnitine [cytosol]
   Genes: SLC22A5

130. MAR02932, EC 2.3.1.7
   (6Z,9Z,12Z,15Z,18Z,21Z)-tetracosahexaenoyl-CoA + L-carnitine <=> (6Z,9Z,12Z,15Z,18Z,21Z)-tetracosahexaenoylcarnitine + CoA  (endoplasmic reticulum)
   Genes: CRAT

131. MAR02920, EC 2.3.1.7
   CoA + hexacosenoylcarnitine <=> hexacosenoyl-CoA + L-carnitine  (endoplasmic reticulum)
   Genes: CRAT